Phosphatidylcholine Biosynthesis PC(20:3(8Z,11Z,14Z)/20:1(11Z)) (PW168223)

Organism: Rattus norvegicus
Category: Metabolic
Propagated by homology from PW015563

Summary
Phosphatidylcholines (PC) are a class of phospholipids that incorporate a phosphocholine headgroup into a diacylglycerol backbone. They are the most abundant phospholipid in eukaryotic cell membranes and has both structural and signalling roles. In eukaryotes, there exist two phosphatidylcholine biosynthesis pathways: the Kennedy pathway and the methylation pathway. The Kennedy pathway begins with the direct phosphorylation of free choline into phosphocholine followed by conversion into CDP-choline and subsequently phosphatidylcholine. It is the major synthesis route in animals. The methylation pathway involves the 3 successive methylations of phosphatidylethanolamine to form phosphatidylcholine. The first reaction of the Kennedy pathway involves the cytosol-localized enzyme choline/ethanolamine kinase catalyzing the conversion of choline into phosphocholine. Second, choline-phosphate cytidylyltransferase, localized to the endoplasmic reticulum membrane, catalyzes the conversion of phosphocholine to CDP-choline. Last, choline/ethanolaminephosphotransferase catalyzes phosphatidylcholine biosynthesis from CDP-choline. It requires either magnesium or manganese ions as cofactors. A parallel Kennedy pathway forms phosphatidylethanolamine from ethanolamine - the only difference being a different enzyme, ethanolamine-phosphate cytidylyltransferase, catalyzing the second step. Phosphatidylethanolamine is also synthesized from phosphatidylserine in the mitochondrial membrane by phosphatidylserine decarboxylase. Phosphatidylethanolamine funnels into the methylation pathway in which phosphatidylethanolamine N-methyltransferase (PEMT) then catalyzes three sequential N-methylation steps to convert phosphatidylethanolamine to phosphatidylcholine. PEMT uses S-adenosyl-L-methionine as a methyl donor.

Reactions among these elements
1. Ethanolamine + Adenosine triphosphate => O-Phosphoethanolamine + Adenosine diphosphate + Hydrogen Ion; catalyst: Choline/ethanolamine kinase (Chka)
2. Cytidine triphosphate + O-Phosphoethanolamine => Pyrophosphate + CDP-ethanolamine; catalyst: Ethanolamine-phosphate cytidylyltransferase (Pcyt2)
3. CDP-ethanolamine + DG(20:3(8Z,11Z,14Z)/20:1(11Z)/0:0) => Cytidine monophosphate + PE(20:3(8Z,11Z,14Z)/20:1(11Z)); catalyst: Choline/ethanolaminephosphotransferase
4. S-Adenosylmethionine + PE(20:3(8Z,11Z,14Z)/20:1(11Z)) => S-Adenosylhomocysteine + PE-NMe(20:3(8Z,11Z,14Z)/20:1(11Z)); catalyst: Phosphatidylethanolamine N-methyltransferase
5. PE-NMe(20:3(8Z,11Z,14Z)/20:1(11Z)) + S-Adenosylmethionine => PE-NMe2(20:3(8Z,11Z,14Z)/20:1(11Z)) + S-Adenosylhomocysteine; catalyst: Phosphatidylethanolamine N-methyltransferase
6. S-Adenosylmethionine + PE-NMe2(20:3(8Z,11Z,14Z)/20:1(11Z)) => S-Adenosylhomocysteine + PC(20:3(8Z,11Z,14Z)/20:1(11Z)); catalyst: Phosphatidylethanolamine N-methyltransferase
7. Choline + Adenosine triphosphate => Phosphorylcholine + Adenosine diphosphate; catalyst: Choline/ethanolamine kinase (Chka)
8. Phosphorylcholine + Cytidine triphosphate + Hydrogen Ion => CDP-Choline + Pyrophosphate; catalyst: Choline-phosphate cytidylyltransferase (Pcyt1a)
9. CDP-Choline + DG(20:3(8Z,11Z,14Z)/20:1(11Z)/0:0) => Cytidine monophosphate + Hydrogen Ion + PC(20:3(8Z,11Z,14Z)/20:1(11Z)); catalyst: Choline/ethanolaminephosphotransferase
10. Phosphorylcholine => CDP-Choline; catalyst: Choline-phosphate cytidylyltransferase A (Pcyt2)
11. PS(20:3(8Z,11Z,14Z)/20:1(11Z)) => PE(20:3(8Z,11Z,14Z)/20:1(11Z)) + Carbon dioxide; catalyst: Phosphatidylserine decarboxylase

Proteins
Ethanolamine-phosphate cytidylyltransferase (Pcyt2, Q6AZ30); Ethanolamine-phosphate cytidylyltransferase (Pcyt2, O88637); Phosphatidylethanolamine N-methyltransferase (Pemt, Q08388); Phosphatidylethanolamine N-methyltransferase (Pemt, Q5BK89); Choline-phosphate cytidylyltransferase; Choline/ethanolamine kinase; Choline/EthanolaminePhosphoTransferase

Genes in the diagram
Pcyt1b, Etnk2, Selenoi, Pisd

Metabolites
Adenosine diphosphate; Adenosine triphosphate; Carbon dioxide; CDP-Choline; CDP-ethanolamine; Choline; Cytidine monophosphate; Cytidine triphosphate; DG(20:3(8Z,11Z,14Z)/20:1(11Z)/0:0); Ethanolamine; Hydrogen Ion; O-Phosphoethanolamine; PC(20:3(8Z,11Z,14Z)/20:1(11Z)); PE(20:3(8Z,11Z,14Z)/20:1(11Z)); PE-NMe(20:3(8Z,11Z,14Z)/20:1(11Z)); PE-NMe2(20:3(8Z,11Z,14Z)/20:1(11Z)); Phosphorylcholine; PS(20:3(8Z,11Z,14Z)/20:1(11Z)); Pyrophosphate; S-Adenosylhomocysteine; S-Adenosylmethionine